Reactions with no subsystem in an organism or community that the file does not name (part 5 of 11)
Subsystem of Fluoroquinolone-degrading microbial community (Dengtongchu/Community_gsmm), a genome-scale metabolic model of an organism or community that the file does not name. It holds 2390 reactions and 741 genes.

813. Acyl CoA dehydrogenase  4 acetylthiobutanoyl CoA
   4 Acetylthiobutanoyl CoA + FAD + 2 H+ ⇌ 4 acetylthiobut 2 enoyl CoA + FADH2  (cytosol)

814. 3 hydroxyacyl Coa dehydratase   3R  3 hydroxy 4 acetylthiobutanoyl CoA
   3 Hydroxy 4 acetylthiobutanyl CoA ⇌ 4 acetylthiobut 2 enoyl CoA + H2O  (cytosol)

815. Acyl CoA dehydrogenase  vaccenyl CoA
   FAD + Vaccenyl coenzyme A ⇌ FADH2 + Trans cis octadeca 2 11 dienoyl CoA  (cytosol)

816. 3 hydroxyacyl CoA dehydratase  3 hydroxy  11Z  octadecenyl CoA
   3 hydroxy 11Z octadecenyl CoA ⇌ H2O + Trans cis octadeca 2 11 dienoyl CoA  (cytosol)

817. Acyl CoA dehydrogenase  petroselenyl CoA
   FAD + Petroselenic coenzyme A + 2 H+ ⇌ FADH2 + Trans cis octadeca 2 6 dienoyl CoA  (cytosol)

818. 3 hydroxyacyl CoA dehydratase  3 hydroxy  6Z  octadecenyl CoA
   S 3 hydroxy 6Z octadecenyl CoA ⇌ H2O + Trans cis octadeca 2 6 dienoyl CoA  (cytosol)

819. Acyl CoA dehydrogenase  linoleic coenzyme A
   FAD + Linoleic coenzyme A ⇌ FADH2 + Trans cis cis octadeca 2 9 12 trienoyl CoA + 2 H+  (cytosol)

820. 3 hydroxyacyl CoA dehydratase  3 hydroxy  9Z 12Z  octadec dienyl CoA
   S 3 hydroxy 9Z 12Z octadecedienyl CoA ⇌ H2O + Trans cis cis octadeca 2 9 12 trienoyl CoA  (cytosol)

821. Acyl CoA dehydrogenase  dodecanoyl CoA
   Dodecanoyl CoA n C120CoA + NAD+ ⇌ H+ + NADH + Trans Dodec 2 enoyl CoA  (cytosol)

822. Adentylate kinase (GTP), EC 2.7.4.10, 2.7.4.4
   AMP + GTP ⇌ ADP + GDP  (cytosol)
   Genes: G_MEX5212627_1

823. ADPribose diphosphatase, EC 3.6.1.13
   ADPribose + H2O → AMP + 2 H+ + Alpha-D-Ribose 5-phosphate  (cytosol)
   Genes: G_MEX5213417_1 or G_MEX5215095_1 or G_MEX5215097_1

824. Phosphopentomutase, EC 5.4.2.2, 5.4.2.7
   Alpha-D-Ribose 1-phosphate ⇌ Alpha-D-Ribose 5-phosphate  (cytosol)
   Genes: G_MEX5212777_1 or G_MEX5213159_1 or G_MEX5214565_1

825. Phosphoribosylpyrophosphate synthetase, EC 2.7.6.1
   ATP + Alpha-D-Ribose 5-phosphate ⇌ AMP + H+ + 5-Phospho-alpha-D-ribose 1-diphosphate  (cytosol)
   Genes: G_MEX5215634_1

826. Ribose-5-phosphate isomerase, EC 5.3.1.6
   Alpha-D-Ribose 5-phosphate ⇌ D-Ribulose 5-phosphate  (cytosol)
   Genes: G_MEX5212793_1

827. Transketolase, EC 2.2.1.1
   Alpha-D-Ribose 5-phosphate + D-Xylulose 5-phosphate ⇌ Glyceraldehyde 3-phosphate + Sedoheptulose 7-phosphate  (cytosol)
   Genes: G_MEX5213658_1 or G_MEX5214562_1

828. Glyceraldehyde-3-phosphate dehydrogenase
   Glyceraldehyde 3-phosphate + NAD+ + Phosphate → 3-Phospho-D-glyceroyl phosphate + NADH + H+  (cytosol)

829. N-Acetyl-D-glucosamine(anhydrous)N-Acetylmuramyl-tripeptide amidase
   N-Acetyl-D-glucosamine(anhydrous)N-Acetylmuramyl-tripeptide + H2O → L-alanine-D-glutamate-meso-2,6-diaminoheptanedioate + N-Acetyl-D-glucosamine(anhydrous)N-Acetylmuramic acid  (cytosol)
   Genes: G_MEX5213150_1 or G_MEX5213406_1

830. L-alanyl-gamma-D-glutamyl-meso-diaminopimelate hydrolase
   L-alanine-D-glutamate-meso-2,6-diaminoheptanedioate + H2O → Meso-2,6-Diaminoheptanedioate + L-alanine-D-glutamate  (cytosol)

831. UDP-N-acetylmuramoyl-L-alanyl-D-glutamyl-meso-2,6-diaminopimelate synthetase, EC 6.3.2.13
   Meso-2,6-Diaminoheptanedioate + ATP + UDP-N-acetylmuramoyl-L-alanyl-D-glutamate → ADP + H+ + Phosphate + UDP-N-acetylmuramoyl-L-alanyl-D-gamma-glutamyl-meso-2,6-diaminopimelate  (cytosol)
   Genes: G_MEX5214830_1

832. UDP-N-acetylmuramoyl-L-alanyl-D-glutamyl-meso-2,6-diaminopimeloyl-D-alanyl-D-alanine synthetase, EC 6.3.2.10
   D-Alanyl-D-alanine + ATP + UDP-N-acetylmuramoyl-L-alanyl-D-gamma-glutamyl-meso-2,6-diaminopimelate → ADP + H+ + Phosphate + UDP-N-acetylmuramoyl-L-alanyl-D-glutamyl-meso-2,6-diaminopimeloyl-D-alanyl-D-alanine  (cytosol)
   Genes: G_MEX5214831_1

833. UDP-N-acetylmuramate:L-alanyl-gamma-D-glutamyl-meso-diaminopimelate ligase
   L-alanine-D-glutamate-meso-2,6-diaminoheptanedioate + ATP + UDP-N-acetylmuramate → ADP + H+ + Phosphate + UDP-N-acetylmuramoyl-L-alanyl-D-gamma-glutamyl-meso-2,6-diaminopimelate  (cytosol)

834. N-Acetyl-D-glucosamine(anhydrous)N-Acetylmuramyl beta -1,4-N-acetylglucosaminidase
   N-Acetyl-D-glucosamine(anhydrous)N-Acetylmuramic acid + H2O → N-Acetyl-D-glucosamine + 1,6-anhydrous-N-Acetylmuramate  (cytosol)
   Genes: G_MEX5214257_1 or G_MEX5214745_1 or G_MEX5215212_1

835. 1,6-anhydrous-N-Acetylmuramate kinase
   1,6-anhydrous-N-Acetylmuramate + ATP + H2O → N-acetylmuramate 6-phosphate + ADP + H+  (cytosol)
   Genes: G_MEX5212838_1

836. N-Acetyl-D-glucosamine(anhydrous)N-Acetylmuramyl-tripeptide beta -1,4-N-acetylglucosaminidase
   N-Acetyl-D-glucosamine(anhydrous)N-Acetylmuramyl-tripeptide + H2O → N-Acetyl-D-glucosamine + 1,6-anhydrous-N-Acetylmuramyl-tripeptide  (cytosol)
   Genes: G_MEX5214257_1 or G_MEX5214745_1 or G_MEX5215212_1

837. Anhydrous-N-Acetylmuramyl-tripeptide amidase
   1,6-anhydrous-N-Acetylmuramyl-tripeptide + H2O → L-alanine-D-glutamate-meso-2,6-diaminoheptanedioate + 1,6-anhydrous-N-Acetylmuramate  (cytosol)
   Genes: G_MEX5213150_1 or G_MEX5213406_1

838. N-Acetyl-D-glucosamine(anhydrous)N-Acetylmuramyl-tetrapeptide amidase
   N-Acetyl-D-glucosamine(anhydrous)N-Acetylmuramyl-tetrapeptide + H2O → L-alanine-D-glutamate-meso-2,6-diaminoheptanedioate-D-alanine + N-Acetyl-D-glucosamine(anhydrous)N-Acetylmuramic acid  (cytosol)
   Genes: G_MEX5213150_1 or G_MEX5213406_1

839. UDP-N-acetylmuramate:L-alanyl-gamma-D-glutamyl-meso-diaminopimelate-D-alanine ligase
   L-alanine-D-glutamate-meso-2,6-diaminoheptanedioate-D-alanine + ATP + UDP-N-acetylmuramate → ADP + H+ + Phosphate + UDP-N-acetylmuramoyl-L-alanyl-D-gamma-glutamyl-meso-2,6-diaminopimelate-D-alanine  (cytosol)

840. UDP-N-acetylmuramoyl-L-alanyl-D-gamma-glutamyl-meso-2,6-diaminopimelate-D-alanine L,D-carboxypeptidase
   H2O + UDP-N-acetylmuramoyl-L-alanyl-D-gamma-glutamyl-meso-2,6-diaminopimelate-D-alanine → D-Alanine + UDP-N-acetylmuramoyl-L-alanyl-D-gamma-glutamyl-meso-2,6-diaminopimelate  (cytosol)

841. N-Acetyl-D-glucosamine(anhydrous)N-Acetylmuramyl-tetrapeptide beta -1,4-N-acetylglucosaminidase
   N-Acetyl-D-glucosamine(anhydrous)N-Acetylmuramyl-tetrapeptide + H2O → N-Acetyl-D-glucosamine + 1,6-anhydrous-N-Acetylmuramyl-tetrapeptide  (cytosol)
   Genes: G_MEX5214257_1 or G_MEX5214745_1 or G_MEX5215212_1

842. Anhydrous-N-Acetylmuramyl-tetrapeptide amidase
   1,6-anhydrous-N-Acetylmuramyl-tetrapeptide + H2O → L-alanine-D-glutamate-meso-2,6-diaminoheptanedioate-D-alanine + 1,6-anhydrous-N-Acetylmuramate  (cytosol)
   Genes: G_MEX5213150_1 or G_MEX5213406_1

843. (S)-alpha-hydroxyglutarate dehydrogenase, EC 1.1.1.272, 1.1.1.399
   (S)-2-Hydroxyglutarate + NAD+ ⇌ 2-Oxoglutarate + H+ + NADH  (cytosol)
   Genes: G_MEX5212745_1

844. 3-Aminopropanoate 2-oxoglutarate aminotransferase
   2-Oxoglutarate + Beta-Alanine ⇌ L-Glutamate + Malonate semialdehyde  (cytosol)

845. 3-sulfino-alanine transaminase (irreversible), EC 2.6.1.1
   3-Sulfino-L-alanine + 2-Oxoglutarate + H+ ⇌ 3-Sulfinopyruvate + L-Glutamate  (cytosol)

846. Aminopeptidase
   Ala L glu L + H2O ⇌ L-Alanine + L-Glutamate  (cytosol)
   Genes: G_MEX5214873_1

847. Alanine transaminase
   L-Alanine + Pyridoxal 5'-phosphate → Pyridoxamine 5'-phosphate + Pyruvate  (cytosol)
   Genes: G_MEX5214216_1 or G_MEX5215940_1

848. P52O_Nitrospiraceae_bacterium_isolate_NOB01
   2-Oxoglutarate + Pyridoxamine 5'-phosphate → D-Glutamate + Pyridoxal 5'-phosphate  (cytosol)

849. Biomass reaction
   0.000223 10-Formyltetrahydrofolate [cytosol] + 0.513689 L-Alanine [cytosol] + 0.000223 S-Adenosyl-L-methionine [cytosol] + 0.295792 L-Arginine [cytosol] + 0.241055 L-Asparagine [cytosol] + 0.241055 L-Aspartate [cytosol] + 54.1248 ATP [cytosol] + 0.005205 Calcium [cytosol] + 0.005205 Chloride [cytosol] + 0.000576 CoA [cytosol] + 0.0001 Co2+ [cytosol] + 0.133508 CTP [cytosol] + 0.000709 Copper [cytosol] + 0.09158 L-Cysteine [cytosol] + 0.026166 DATP [cytosol] + 0.027017 DCTP [cytosol] + 0.027017 DGTP [cytosol] + 0.026166 DTTP [cytosol] + 0.000223 FAD [cytosol] + 0.006715 Fe2+ [cytosol] + 0.007808 Iron (Fe3+) [cytosol] + 0.26316 L-Glutamine [cytosol] + 0.26316 L-Glutamate [cytosol] + 0.612638 Glycine [cytosol] + 0.215096 GTP [cytosol] + 48.6015 H2O [cytosol] + 0.094738 L-Histidine [cytosol] + 0.290529 L-Isoleucine [cytosol] + 0.195193 Potassium [cytosol] + 0.450531 L-Leucine [cytosol] + 0.343161 L-Lysine [cytosol] + 0.153686 L-Methionine [cytosol] + 0.008675 Magnesium [cytosol] + 0.000223 5,10-Methylenetetrahydrofolate [cytosol] + 0.000691 Manganese [cytosol] + 0.0001 Menaquinol 8 [cytosol] + 0.001831 NAD+ [cytosol] + 0.000447 NADP+ [cytosol] + 0.185265 L-Phenylalanine [cytosol] + 0.221055 L-Proline [cytosol] + 0.000223 Pyridoxal 5'-phosphate [cytosol] + 0.000223 Riboflavin C17H20N4O6 [cytosol] + 0.215792 L-Serine [cytosol] + 0.004338 Sulfate [cytosol] + 0.000223 5,6,7,8-Tetrahydrofolate [cytosol] + 0.000223 Thiamine diphosphate [cytosol] + 0.253687 L-Threonine [cytosol] + 0.056843 L-Tryptophan [cytosol] + 0.137896 L-Tyrosine [cytosol] + 0.1 Undecaprenyl-diphospho-N-acetylmuramoyl-(N-acetylglucosamine)-L-ala-D-glu-meso-2,6-diaminopimeloyl-D-ala-D-ala [cytosol] + 0.144104 UTP [cytosol] + 0.423162 L-Valine [cytosol] + 0.000341 Zinc [cytosol] → 53.95 ADP [cytosol] + 53.95 H+ [cytosol] + 53.9457 Phosphate [cytosol] + 0.773903 Diphosphate [cytosol] + Total community biomass [extracellular environment]

850. Acetolactate synthase
   H+ + Pyruvate + Thiamine diphosphate → CO2 + Hydroxy ethyl Thiamin diphosphate  (cytosol)
   Genes: G_MEX5215463_1 and G_MEX5215464_1

851. 2-alpha-Hydroxyethylthiamine diphosphate lipoamide
   Hydroxy ethyl Thiamin diphosphate + Lipoamide ⇌ S-Acetyldihydrolipoamide + Thiamine diphosphate  (cytosol)
   Genes: G_MEX5215463_1 and G_MEX5215464_1

852. Pyruvate acetaldehydetransferase (decarboxylating)
   2 H+ + Pyruvate + Thiamine diphosphate → 2-(alpha-Hydroxyethyl)thiamine diphosphate + CO2  (cytosol)
   Genes: G_MEX5215183_1

853. 2-aceto-2-hydroxybutanoate synthase
   2-(alpha-Hydroxyethyl)thiamine diphosphate + 2-Oxobutanoate → (S)-2-Aceto-2-hydroxybutanoate + H+ + Thiamine diphosphate  (cytosol)
   Genes: G_MEX5215183_1

854. Ketol-acid reductoisomerase
   (S)-2-Aceto-2-hydroxybutanoate → (R)-3-Hydroxy-3-methyl-2-oxopentanoate  (cytosol)

855. Ketol-acid reductoisomerase, (R)-2,3-Dihydroxy-3-methylpentanoate forming
   (R)-3-Hydroxy-3-methyl-2-oxopentanoate + H+ + NADPH → (R)-2,3-Dihydroxy-3-methylpentanoate + NADP+  (cytosol)

856. Acetolactate synthase
   2-(alpha-Hydroxyethyl)thiamine diphosphate + Pyruvate → (S)-2-Acetolactate + H+ + Thiamine diphosphate  (cytosol)
   Genes: G_MEX5215183_1

857. Isoleucine biosynthesi step i
   2-Oxobutanoate + Hydroxy ethyl Thiamin diphosphate → (S)-2-Aceto-2-hydroxybutanoate + Thiamine diphosphate  (cytosol)
   Genes: G_MEX5213107_1

858. L-alanine dehydrogenase
   2 H+ + NADH + Ammonia + Pyruvate → L-Alanine + H2O + NAD+  (cytosol)
   Genes: G_MEX5212705_1

859. Aminopeptidase
   Ala-Gln + H2O ⇌ L-Alanine + L-Glutamine  (cytosol)
   Genes: G_MEX5214873_1

860. Aminopeptidase
   Ala L asp L + H2O ⇌ L-Alanine + L-Aspartate  (cytosol)
   Genes: G_MEX5214873_1

861. Aminopeptidase
   H2O + H+ + Met L ala L C8H16N2O3S ⇌ L-Alanine + L-Methionine  (cytosol)
   Genes: G_MEX5214873_1

862. Aminopeptidase
   Ala-L-Thr-L + H2O ⇌ L-Alanine + L-Threonine  (cytosol)
   Genes: G_MEX5214873_1

863. Aminopeptidase
   L-alanylglycine + H2O ⇌ L-Alanine + Glycine  (cytosol)
   Genes: G_MEX5214873_1

864. Aminopeptidase
   Ala-Leu + H2O ⇌ L-Alanine + L-Leucine  (cytosol)
   Genes: G_MEX5214873_1

865. Aminopeptidase
   Ala-His + H2O ⇌ L-Alanine + L-Histidine  (cytosol)
   Genes: G_MEX5214873_1

866. Gly-Leu aminopeptidase
   Gly-Leu + H2O ⇌ Glycine + L-Leucine + H+  (cytosol)
   Genes: G_MEX5214873_1

867. ALAS_Nitrospiraceae_bacterium_isolate_NOB01
   Glycine + H+ + Succinyl-CoA ⇌ 5-Amino-4-oxopentanoate + CO2 + CoA  (cytosol)

868. Aminopeptidase
   Gly asn L + H2O ⇌ L-Asparagine + Glycine  (cytosol)
   Genes: G_MEX5214873_1

869. Aminopeptidase
   Gly asp L + H2O ⇌ L-Aspartate + Glycine  (cytosol)
   Genes: G_MEX5214873_1

870. L-aspartate oxidase (deaminating; oxaloacetate)
   L-Aspartate + H2O + O2 → Hydrogen peroxide + H+ + Ammonia + Oxaloacetate  (cytosol)
   Genes: G_MEX5213303_1

871. Aminopeptidase
   Gly-Gln + H2O ⇌ L-Glutamine + Glycine  (cytosol)
   Genes: G_MEX5214873_1

872. Phosphoribosylformylglycinamidine synthase, EC 6.3.5.3
   ATP + N2-Formyl-N1-(5-phospho-D-ribosyl)glycinamide + L-Glutamine + H2O → ADP + 2-(Formamido)-N1-(5-phospho-D-ribosyl)acetamidine + L-Glutamate + 2 H+ + Phosphate  (cytosol)
   Genes: G_MEX5212556_1 or (G_MEX5212549_1 and G_MEX5212556_1)

873. Phosphoribosylaminoimidazole synthase, EC 6.3.3.1
   ATP + 2-(Formamido)-N1-(5-phospho-D-ribosyl)acetamidine → ADP + 5-amino-1-(5-phospho-D-ribosyl)imidazole + H+ + Phosphate  (cytosol)
   Genes: G_MEX5213517_1 or G_MEX5215356_1

874. 4 amino 5 hydroxymethyl 2 methylpyrimidine synthetase
   5-amino-1-(5-phospho-D-ribosyl)imidazole + H2O → 4-Amino-5-hydroxymethyl-2-methylpyrimidine + Glycolaldehyde + 0.5 O2 + Phosphate  (cytosol)
   Genes: G_MEX5213039_1 or G_MEX5215349_1

875. Hydroxymethylpyrimidine kinase (CTP)
   4-Amino-5-hydroxymethyl-2-methylpyrimidine + CTP → 4-Amino-2-methyl-5-phosphomethylpyrimidine + CDP + H+  (cytosol)
   Genes: G_MEX5214493_1

876. Pyruvate kinase(4), EC 2.7.1.40
   CDP + H+ + Phosphoenolpyruvate → CTP + Pyruvate  (cytosol)

877. CDP-diacylglycerol synthetase (n-C14:0), EC 2.7.7.41
   CTP + H+ + 1,2-ditetradecanoyl-sn-glycerol 3-phosphate → CDP-1,2-ditetradecanoylglycerol + Diphosphate  (cytosol)
   Genes: G_MEX5215724_1

878. Phosphatidylglycerol synthase (n-C14:0)
   CDP-1,2-ditetradecanoylglycerol + Glycerol 3-phosphate → CMP + H+ + Phosphatidylglycerophosphate (ditetradecanoyl, n-C14:0)  (cytosol)
   Genes: G_MEX5213505_1 or G_MEX5215639_1

879. CDP-diacylglycerol synthetase (n-C16:0), EC 2.7.7.41
   CTP + H+ + 1,2-dihexadecanoyl-sn-glycerol 3-phosphate → CDP-1,2-dihexadecanoylglycerol + Diphosphate  (cytosol)
   Genes: G_MEX5215724_1

880. CDP-Diacylglycerol pyrophostatase (n-C16:0), EC 3.6.1.26
   CDP-1,2-dihexadecanoylglycerol + H2O → CMP + 2 H+ + 1,2-dihexadecanoyl-sn-glycerol 3-phosphate  (cytosol)

881. Phosphatidylglycerol synthase (n-C16:0), EC 2.7.8.5
   CDP-1,2-dihexadecanoylglycerol + Glycerol 3-phosphate → CMP + H+ + Phosphatidylglycerophosphate (dihexadecanoyl, n-C16:0)  (cytosol)
   Genes: G_MEX5213505_1 or G_MEX5215639_1

882. Phosphatidylglycerol phosphate phosphatase (n-C16:0), EC 3.1.3.27
   H2O + Phosphatidylglycerophosphate (dihexadecanoyl, n-C16:0) → Phosphatidylglycerol (dihexadecanoyl, n-C16:0) + Phosphate  (cytosol)
   Genes: G_MEX5213696_1

883. CDP-diacylglycerol synthetase (n-C18:0), EC 2.7.7.41
   CTP + H+ + 1,2-dioctadecanoyl-sn-glycerol 3-phosphate → CDP-1,2-dioctadecanoylglycerol + Diphosphate  (cytosol)
   Genes: G_MEX5215724_1

884. Phosphatidylglycerol synthase (n-C18:0), EC 2.7.8.5
   CDP-1,2-dioctadecanoylglycerol + Glycerol 3-phosphate → CMP + H+ + Phosphatidylglycerophosphate (dioctadecanoyl, n-C18:0)  (cytosol)
   Genes: G_MEX5213505_1 or G_MEX5215639_1

885. CDP-diacylglycerol synthetase (n-C18:1), EC 2.7.7.41
   CTP + H+ + 1,2-dioctadec-11-enoyl-sn-glycerol 3-phosphate → CDP-1,2-dioctadec-11-enoylglycerol + Diphosphate  (cytosol)
   Genes: G_MEX5215724_1

886. Phosphatidylglycerol synthase (n-C18:1), EC 2.7.8.5
   CDP-1,2-dioctadec-11-enoylglycerol + Glycerol 3-phosphate → CMP + H+ + Phosphatidylglycerophosphate (dioctadec-11-enoyl, n-C18:1)  (cytosol)
   Genes: G_MEX5213505_1 or G_MEX5215639_1

887. Phosphopantothenate-cysteine ligase, EC 6.3.2.5
   D-4'-Phosphopantothenate + CTP + L-Cysteine → N-((R)-4-Phosphopantothenoyl)-L-cysteine + CDP + H+ + Phosphate  (cytosol)
   Genes: G_MEX5214425_1

888. Ribonucleoside-diphosphate reductase (CDP) (glutaredoxin)
   CDP + Glutaredoxin (reduced) → DCDP + Glutaredoxin (oxidized) + H2O  (cytosol)
   Genes: G_MEX5215051_1

889. Glutaredoxin reductase, EC 1.8.4.2
   Glutaredoxin (oxidized) + 2 Reduced glutathione → Glutaredoxin (reduced) + Oxidized glutathione  (cytosol)
   Genes: G_MEX5215042_1 or G_MEX5215051_1

890. Phosphoadenylyl selenate reductase  glutaredoxin
   3'-Phosphoadenylylselenate + Glutaredoxin (reduced) → Glutaredoxin (oxidized) + 2 H+ + Adenosine 3',5'-bisphosphate + Selenite  (cytosol)
   Genes: G_MEX5215042_1

891. 3',5'-bisphosphate nucleotidase, EC 3.1.3.7, 3.1.3.97
   H2O + Adenosine 3',5'-bisphosphate → AMP + Phosphate  (cytosol)
   Genes: G_MEX5213798_1 or G_MEX5215580_1

892. Adenosine 5  phosphosulfate reductase
   Adenosine 5'-phosphosulfate + Glutaredoxin (reduced) → AMP + Glutaredoxin (oxidized) + 2 H+ + Sulfite  (cytosol)
   Genes: G_MEX5215042_1

893. 3-Mercaptopyruvate:Cyanide Sulfurtransferase
   Mercaptopyruvate + Sulfite → Pyruvate + Thiosulfate  (cytosol)

894. Pyruvate dehydrogenase (lipoamide), EC 1.2.4.1
   H+ + Lipoamide + Pyruvate → S-Acetyldihydrolipoamide + CO2  (cytosol)
   Genes: G_MEX5215572_1

895. O3-Acetyl-L-serine acetate-lyase (adding hydrogen sulfide)
   O-Acetyl-L-serine + Reduced thioredoxin + Thiosulfate → Acetate + L-Cysteine + Sulfite + Oxidized thioredoxin + H+  (cytosol)
   Genes: G_MEX5214635_1

896. Gly-Cys aminopeptidase
   Gly-Cys + H2O ⇌ L-Cysteine + Glycine + H+  (cytosol)
   Genes: G_MEX5214873_1

897. Thiazole phosphate synthesis
   ATP + L-Cysteine + 1-deoxy-D-xylulose 5-phosphate + L-Tyrosine → 4-Hydroxy-benzyl alcohol + 4-Methyl-5-(2-phosphoethyl)-thiazole + L-Alanine + AMP + CO2 + H2O + H+ + Diphosphate  (cytosol)
   Genes: G_MEX5213226_1 or G_MEX5213351_1 or (G_MEX5213226_1 and G_MEX5213351_1)

898. 4 hydroxy benzyl alcohol dehydrogenase
   4-Hydroxy-benzyl alcohol + NAD+ ⇌ 4-Hydroxybenzaldehyde + H+ + NADH  (cytosol)

899. Thiazole phosphate synthesis
   S-Adenosyl-L-methionine + ATP + L-Cysteine + 1-deoxy-D-xylulose 5-phosphate + NADPH + L-Tyrosine → 4-Methyl-5-(2-phosphoethyl)-thiazole + L-Alanine + AMP + CO2 + 4-Cresol + 5'-Deoxyadenosine + 2 H2O + H+ + L-Methionine + NADP+ + Diphosphate  (cytosol)

900. Aminopeptidase
   Gly-Met + H2O ⇌ Glycine + L-Methionine  (cytosol)
   Genes: G_MEX5214873_1

901. Aminopeptidase
   Gly glu L + H2O ⇌ L-Glutamate + Glycine  (cytosol)
   Genes: G_MEX5214873_1

902. Gamma glutamyl putrescine synthase, EC 6.3.1.11
   ATP + L-Glutamate + Putrescine → ADP + Gamma-glutamyl-putrescine + H+ + Phosphate  (cytosol)

903. Glutamine synthetase
   ATP + L-Glutamate + Ammonia → ADP + L-Glutamine + Phosphate  (cytosol)
   Genes: G_MEX5212584_1

904. Phosphoribosylformylglycinamidine synthase, EC 6.3.5.3
   ATP + N2-Formyl-N1-(5-phospho-D-ribosyl)glycinamide + L-Glutamine + H2O → ADP + 2-(Formamido)-N1-(5-phospho-D-ribosyl)acetamidine + L-Glutamate + 2 H+ + Phosphate  (cytosol)
   Genes: G_MEX5212549_1 or (G_MEX5212549_1 and G_MEX5212556_1 and G_MEX5212557_1)

905. Branched-chain-amino-acid transaminase
   (S)-3-Methyl-2-oxopentanoate + L-Glutamate ⇌ 2-Oxoglutarate + L-Isoleucine  (cytosol)
   Genes: G_MEX5213015_1

906. ASPA2_Nitrospiraceae_bacterium_isolate_NOB01
   3-Sulfino-L-alanine + 2-Oxoglutarate + H+ → 3-Sulfinopyruvate + L-Glutamate  (cytosol)
   Genes: G_MEX5213514_1

907. R00457
   2-Oxoglutarate + L-Lysine ⇌ L 2 Aminoadipate 6 semialdehyde + L-Glutamate  (cytosol)

908. O-Phospho-4-hydroxy-L-threonine aminotransferase
   2-Oxoglutarate + O-Phospho-4-hydroxy-L-threonine ⇌ 2-Oxo-3-hydroxy-4-phosphobutanoate + L-Glutamate  (cytosol)

909. Cadaverine aminotranferase
   1,5-Diaminopentane + 2-Oxoglutarate → L-Glutamate + H2O + H+ + Piperideine  (cytosol)

910. MNXR84838
   2-Oxoglutarate + CoA + 2 Oxidized ferredoxin → CO2 + 2 Reduced ferredoxin + H+ + Succinyl-CoA  (cytosol)
   Genes: G_MEX5214189_1

911. Ferredoxin thioredoxin reductase, EC 1.8.7.2
   2 Reduced ferredoxin + 2 H+ + Oxidized thioredoxin → 2 Oxidized ferredoxin + Reduced thioredoxin  (cytosol)
   Genes: G_MEX5215034_1

912. Phosphoadenylyl selenate reductase  thioredoxin
   3'-Phosphoadenylylselenate + Reduced thioredoxin → 2 H+ + Adenosine 3',5'-bisphosphate + Selenite + Oxidized thioredoxin  (cytosol)
   Genes: G_MEX5214549_1 or G_MEX5215935_1

913. Cysteine synthase  Thiosulfate, EC 2.5.1.47, 2.5.1.49, 4.2.99.8
   O-Acetyl-L-serine + Reduced thioredoxin + Thiosulfate → Acetate + L-Cysteine + H+ + Sulfite + Oxidized thioredoxin  (cytosol)
   Genes: G_MEX5214635_1

914. L-methionine-R-sulfoxide reductase, EC 1.8.4.14
   L-methionine-R-sulfoxide + Reduced thioredoxin → H2O + L-Methionine + Oxidized thioredoxin  (cytosol)
   Genes: G_MEX5213948_1 or G_MEX5214549_1 or G_MEX5215091_1 or G_MEX5215935_1 or (G_MEX5213948_1 and G_MEX5215091_1) or (G_MEX5214549_1 and G_MEX5215091_1)

915. Methionine racemase
   L-Methionine ⇌ D-Methionine  (cytosol)

916. Methionine oxidation (spontaneous)
   Hydrogen peroxide + L-Methionine → H2O + L-Methionine Sulfoxide  (cytosol)
   Genes: G_spontaneous

917. Methionine oxidation 2 (spontaneous)
   Hydrogen peroxide + L-Methionine → H2O + L-methionine-R-sulfoxide  (cytosol)
   Genes: G_spontaneous

918. L methionine S oxide reductase  H2O2
   Hydrogen peroxide + L-Methionine → H2O + L Methionine S oxide  (cytosol)
   Genes: G_MEX5213425_1

919. MS_1_Nitrospiraceae_bacterium_isolate_NOB01
   L-Homocysteine + 5 Methyltetrahydropteroyltri L glutamate C25H36N8O12 ⇌ Tetrahydropteroyltri L glutamate C24H34N8O12 + L-Methionine  (cytosol)
   Genes: G_MEX5214216_1

920. 5-methyltetrahydropteroyltriglutamate methyltransferase
   S-Adenosyl-L-homocysteine + H+ + 5 Methyltetrahydropteroyltri L glutamate C25H36N8O12 ⇌ S-Adenosyl-L-methionine + Tetrahydropteroyltri L glutamate C24H34N8O12  (cytosol)

921. S-adenosylmethione:2-demthylmenaquinone methyltransferase (menaquinone 8)
   2-Demethylmenaquinone 8 + S-Adenosyl-L-methionine + H+ → S-Adenosyl-L-homocysteine + Menaquinol 8  (cytosol)
   Genes: G_MEX5214682_1

922. Cytosine 5 methyltransferase, EC 2.1.1.37
   S-Adenosyl-L-methionine + Cytosine ⇌ 5-Methylcytosine + S-Adenosyl-L-homocysteine + H+  (cytosol)

923. Fumarate reductase
   Fumarate + Menaquinol 8 → Menaquinone 8 + Succinate  (cytosol)
   Genes: G_MEX5215988_1

924. Glycerol-3-phosphate dehydrogenase (menaquinone-8)
   Glycerol 3-phosphate + Menaquinone 8 → Dihydroxyacetone phosphate + Menaquinol 8  (cytosol)
   Genes: G_MEX5213369_1

925. Alkaline phosphatase, EC 3.1.3.1, 3.1.3.2
   Dihydroxyacetone phosphate + H2O → Dihydroxyacetone + Phosphate  (cytosol)
   Genes: G_MEX5213797_1

926. Glycolate oxidase
   Glycolate + Menaquinone 8 → Glyoxylate + Menaquinol 8  (cytosol)
   Genes: G_MEX5213529_1

927. Gylcine dehydrogenase (deamidating)
   Glyoxylate + H+ + NADH + Ammonium → Glycine + H2O + NAD+  (cytosol)
   Genes: G_MEX5215329_1

928. Glycine-cleavage complex
   GcvH N6-(lipoyl)lysine + Glycine + H+ → CO2 + S-Aminomethyldihydrolipoylprotein (gcvH)  (cytosol)
   Genes: G_MEX5213628_1

929. Glycine cleavage complex
   S-Aminomethyldihydrolipoylprotein (gcvH) + 5,6,7,8-Tetrahydrofolate → Dihydrolipolprotein (gcvH) + 5,10-Methylenetetrahydrofolate + Ammonium  (cytosol)
   Genes: G_MEX5213043_1 and G_MEX5213628_1

930. Glycine-cleavage complex
   Dihydrolipolprotein (gcvH) + NAD+ ⇌ GcvH N6-(lipoyl)lysine + H+ + NADH  (cytosol)
   Genes: G_MEX5213628_1 and G_MEX5215572_1

931. MRF_Nitrospiraceae_bacterium_isolate_NOB01
   Reduced ferredoxin + 3 H+ + 5,10-Methylenetetrahydrofolate → 5-Methyltetrahydrofolate + Oxidized ferredoxin  (cytosol)
   Genes: G_MEX5214102_1

932. 5,10-methylenetetrahydrofolate reductase (FADH2), EC 1.7.99.5
   FADH2 + H+ + 5,10-Methylenetetrahydrofolate → 5-Methyltetrahydrofolate + FAD  (cytosol)
   Genes: G_MEX5214102_1

933. Gly-Phe aminopeptidase
   Gly-Phe + H2O ⇌ Glycine + L-Phenylalanine + H+  (cytosol)
   Genes: G_MEX5214873_1

934. Gly-Try aminopeptidase
   Gly-Tyr + H2O ⇌ Glycine + L-Tyrosine + H+  (cytosol)
   Genes: G_MEX5214873_1

935. L amino acid ligase  L glycine L glycine
   ATP + 2 Glycine → ADP + Glycylglycine + H+ + Phosphate  (cytosol)

936. Hydrolysis of glycylycine for uptake
   Glycylglycine + H2O → 2 Glycine  (cytosol)
   Genes: G_MEX5214256_1

937. Glycine oxidoreductase (NADH)
   Glyoxylate + 2 H+ + NADH + Ammonia → Glycine + H2O + NAD+  (cytosol)
   Genes: G_MEX5212705_1

938. NADH dehydrogenase (menaquinone-8 & 0 protons)
   H+ + Menaquinone 8 + NADH → Menaquinol 8 + NAD+  (cytosol)
   Genes: G_MEX5215480_1 or (G_MEX5215279_1 and G_MEX5215281_1 and G_MEX5215284_1 and G_MEX5215818_1 and G_MEX5215821_1) or (G_MEX5214152_1 and G_MEX5214153_1 and G_MEX5214154_1 and G_MEX5214155_1 and G_MEX5214156_1 and G_MEX5214157_1 and G_MEX5214159_1 and G_MEX5214238_1 and G_MEX5215284_1)

939. NADPH Quinone Reductase (Menaquinone-8)
   H+ + Menaquinone 8 + NADPH → Menaquinol 8 + NADP+  (cytosol)
   Genes: G_MEX5214245_1 or G_MEX5215480_1

940. Propanoyl-CoA: succinate CoA-transferase, EC 2.8.3.1
   Propanoyl-CoA + Succinate → Propionate (n-C3:0) + Succinyl-CoA  (cytosol)

941. Propionate kinase, EC 2.7.2.15
   ADP + Propanoyl phosphate ⇌ ATP + Propionate (n-C3:0)  (cytosol)
   Genes: G_MEX5214758_1 or G_MEX5215704_1

942. Benzoylsuccinyl-CoA thiolase
   CoA + 4 H+ + O-Succinylbenzoyl-CoA ⇌ Benzoyl-CoA + Succinyl-CoA  (cytosol)

943. Succinyl:benzoate CoA transferase
   Benzoate + 4 H+ + Succinyl-CoA ⇌ Benzoyl-CoA + Succinate  (cytosol)

944. S-adenosylmethione:2-demethylmenaquinone methyltransferase
   2-Demethylmenaquinone 8 + S-Adenosyl-L-methionine → S-Adenosyl-L-homocysteine + H+ + Menaquinone 8  (cytosol)
   Genes: G_MEX5213276_1 or G_MEX5214682_1

945. L methionine R oxide reductase  trdrd
   L methionine R oxide + Reduced thioredoxin → H2O + L-Methionine + Oxidized thioredoxin  (cytosol)

946. Hydrogen peroxide reductase (thioredoxin), EC 1.11.1.15, 1.11.1.16
   Hydrogen peroxide + Reduced thioredoxin → 2 H2O + Oxidized thioredoxin  (cytosol)
   Genes: G_MEX5213360_1 or G_MEX5213948_1 or G_MEX5213957_1 or G_MEX5214549_1 or (G_MEX5213948_1 and G_MEX5213957_1) or (G_MEX5213957_1 and G_MEX5214549_1) or (G_MEX5213957_1 and G_MEX5215935_1)

947. HMEDS_Nitrospiraceae_bacterium_isolate_NOB01
   2-C-methyl-D-erythritol 2,4-cyclodiphosphate + 2 Reduced ferredoxin → 2 Oxidized ferredoxin + H2O + Hmbpp c  (cytosol)

948. HMEDR_Nitrospiraceae_bacterium_isolate_NOB01
   2 H+ + Hmbpp c + NADH → H2O + Isopentenyl diphosphate + NAD+  (cytosol)
   Genes: G_MEX5214047_1

949. Undecaprenyl-diphosphate synthase
   All trans Decaprenyl diphosphate + Isopentenyl diphosphate + H+ → Diphosphate + Undecaprenyl diphosphate  (cytosol)
   Genes: G_MEX5215725_1

950. Undecaprenyl-diphosphatase
   H2O + Undecaprenyl diphosphate → H+ + Phosphate + Undecaprenyl phosphate  (cytosol)
   Genes: G_MEX5213035_1 or G_MEX5213143_1 or G_MEX5213696_1 or G_MEX5214225_1 or G_MEX5215870_1

951. Ferredoxin-Nitrite Reductase
   6 Reduced ferredoxin + 7 H+ + Nitrite → 6 Oxidized ferredoxin + 2 H2O + Ammonia  (cytosol)
   Genes: G_MEX5212573_1

952. Aromatic amino acid aminotransferase tryptophan
   (S)-3-Methyl-2-oxopentanoate + L-Tryptophan ⇌ L-Isoleucine + Indolepyruvate  (cytosol)

953. Phosphoadenylyl-sulfate reductase (glutaredoxin), EC 1.8.4.8
   Glutaredoxin (reduced) + 3'-Phosphoadenylyl sulfate → Glutaredoxin (oxidized) + 2 H+ + Adenosine 3',5'-bisphosphate + Sulfite  (cytosol)
   Genes: G_MEX5215042_1 or G_MEX5215051_1

954. Ribonucleoside-diphosphate reductase (ADP) (glutaredoxin)
   ADP + Glutaredoxin (reduced) → DADP + Glutaredoxin (oxidized) + H2O  (cytosol)
   Genes: G_MEX5215051_1

955. Adenylate kinase (d form)
   DAMP + DATP ⇌ 2 DADP  (cytosol)
   Genes: G_MEX5212627_1

956. Guanylate kinase  GMPdATP, EC 2.7.4.8
   DATP + GMP ⇌ DADP + GDP  (cytosol)

957. Ribonucleoside-diphosphate reductase (GDP) (glutaredoxin)
   GDP + Glutaredoxin (reduced) → DGDP + Glutaredoxin (oxidized) + H2O  (cytosol)
   Genes: G_MEX5215051_1

958. Ribonucleoside-diphosphate reductase (UDP) (glutaredoxin)
   Glutaredoxin (reduced) + UDP → DUDP + Glutaredoxin (oxidized) + H2O  (cytosol)
   Genes: G_MEX5215051_1

959. Hydroxymethylpyrimidine kinase (UTP)
   4-Amino-5-hydroxymethyl-2-methylpyrimidine + UTP → 4-Amino-2-methyl-5-phosphomethylpyrimidine + H+ + UDP  (cytosol)
   Genes: G_MEX5214493_1

960. Hydroxymethylpyrimidine kinase (GTP)
   4-Amino-5-hydroxymethyl-2-methylpyrimidine + GTP → 4-Amino-2-methyl-5-phosphomethylpyrimidine + GDP + H+  (cytosol)
   Genes: G_MEX5214493_1

961. Phosphoribosylaminoimidazole carboxylase  ATP dependent
   5-amino-1-(5-phospho-D-ribosyl)imidazole + ATP + CO2 + H2O → 5-amino-1-(5-phospho-D-ribosyl)imidazole-4-carboxylate + ADP + 2 H+ + Phosphate  (cytosol)
   Genes: G_MEX5213320_1 or G_MEX5213321_1

962. Phosphoribosylaminoimidazole carboxylase, EC 4.1.1.21
   5-amino-1-(5-phospho-D-ribosyl)imidazole + CO2 ⇌ 5-amino-1-(5-phospho-D-ribosyl)imidazole-4-carboxylate + H+  (cytosol)
   Genes: G_MEX5213321_1 or (G_MEX5213320_1 and G_MEX5213321_1)

963. Phosphoribosylaminoimidazole carboxylase, EC 6.3.4.18
   5-amino-1-(5-phospho-D-ribosyl)imidazole + ATP + Bicarbonate → 5-phosphoribosyl-5-carboxyaminoimidazole + ADP + H+ + Phosphate  (cytosol)

964. 4-amino-2-methyl-5-phosphomethylpyrimidine synthetase
   5-amino-1-(5-phospho-D-ribosyl)imidazole + H2O + NAD+ → 4-Amino-2-methyl-5-phosphomethylpyrimidine + 2 Formate + 3 H+ + NADH  (cytosol)
   Genes: G_MEX5213039_1

965. Hydrolysis of Leucylleucine in the small intestine for cellular uptake
   H2O + Leucylleucine ⇌ 2 L-Leucine  (cytosol)
   Genes: G_MEX5214256_1

966. Phospho-threonine phosphatase
   H2O + L-Threonine O-3-phosphate ⇌ Phosphate + L-Threonine  (cytosol)

967. Threonine phosphotransferase
   O-Phospho-L-serine + L-Threonine → L-Serine + L-Threonine O-3-phosphate  (cytosol)
   Genes: G_MEX5215694_1

968. Alginate lyase
   4 H2O + Prealginate KT2440 beta 1 4 linked copolymers of beta D mannuronic acid 5 units → 5 D Mannuronate  (periplasm)

969. Allantoinase, EC 3.5.2.5
   Allantoin + H2O → Allantoate + H+  (cytosol)

970. Allantoate amidohydrolase, EC 3.5.3.9
   Allantoate + 2 H2O + 2 H+ → CO2 + 2 Ammonium + (-)-Ureidoglycolate  (cytosol)

971. ATAH_1_Nitrospiraceae_bacterium_isolate_NOB01
   Allantoate + H2O ⇌ (-)-Ureidoglycolate + Urea  (cytosol)
   Genes: G_MEX5216016_1

972. Urease
   H2O + Urea → CO2 + 2 Ammonia  (cytosol)
   Genes: G_MEX5212591_1 and G_MEX5212593_1 and G_MEX5212594_1 and G_MEX5212595_1

973. Aldose reductase (acetol)
   Acetol cytosol + H+ + NADPH → (S)-Propane-1,2-diol + NADP+  (cytosol)
   Genes: G_MEX5215173_1

974. Amidase, EC 3.5.1.4
   Acetamide + H2O → Acetate + Ammonium  (cytosol)
   Genes: G_MEX5215472_1

975. Aminopeptidase  Ala His
   L alaninylhistidine + H2O → L-Alanine + L-Histidine  (cytosol)
   Genes: G_MEX5214256_1

976. Aminopeptidase  Ala Leu
   L alaninylleucine + H2O → L-Alanine + L-Leucine  (cytosol)
   Genes: G_MEX5214256_1

977. Aminopeptidase  Ala Thr
   L alaninylthreonine + H2O → L-Alanine + L-Threonine  (cytosol)
   Genes: G_MEX5214256_1

978. Aminopeptidase  Ala Trp
   L alaninyltryptophan + H2O → L-Alanine + L-Tryptophan  (cytosol)
   Genes: G_MEX5214256_1

979. Aminopeptidase  Gly Gln
   L glycinylglutamine + H2O → L-Glutamine + Glycine  (cytosol)
   Genes: G_MEX5214256_1

980. Aminopeptidase  Gly Glu
   L glycinylglutamate + H2O → L-Glutamate + Glycine  (cytosol)
   Genes: G_MEX5214256_1

981. Aminopeptidase  Gly Met
   L Glycinylmethionine + H2O → Glycine + L-Methionine  (cytosol)
   Genes: G_MEX5214256_1

982. Aminopeptidase  Gly Ser
   L glycinylserine + H2O → Glycine + L-Serine  (cytosol)
   Genes: G_MEX5214256_1

983. Aminopeptidase  His Gly
   H2O + L histidinylglycine → Glycine + L-Histidine  (cytosol)
   Genes: G_MEX5214256_1

984. Aminopeptidase  His His
   H2O + L histidinylhistidine → 2 L-Histidine  (cytosol)
   Genes: G_MEX5214256_1

985. Aminopeptidase (pro-gly)
   H2O + L-Prolinylglycine → Glycine + L-Proline  (cytosol)
   Genes: G_MEX5214256_1

986. ANDO1_Nitrospiraceae_bacterium_isolate_NOB01
   Anthranilate + NADH + O2 + 2 H+ → Catechol + CO2 + NAD+ + Ammonia  (cytosol)

987. Catechol oxygen 2 3-oxidoreductasedecyclizing
   Catechol + O2 → 2-Hydroxymuconate semialdehyde  (cytosol)
   Genes: G_MEX5214555_1

988. Ap4A synthetase
   2 ATP + H+ → P1,P4-Bis(5'-adenosyl) tetraphosphate + Diphosphate  (cytosol)

989. Arabinose reductase, EC 1.1.1.2, 1.1.1.21
   L-Arabinose + H+ + NADPH → L Arabinitol + NADP+  (cytosol)
   Genes: G_MEX5215173_1

990. Arabinose reductase, EC 1.1.1.2, 1.1.1.21
   L-Arabinose + H+ + NADPH ⇌ L Arabinitol + NADP+  (cytosol)
   Genes: G_MEX5215173_1

991. Arginine deiminase
   L-Arginine + H2O → L-Citrulline + H+ + Ammonia  (cytosol)
   Genes: G_MEX5215949_1

992. Arsenate reductase, EC 1.20.4.1
   Arsenate + 2 Reduced glutathione + 2 H+ → Arsenite + Oxidized glutathione + H2O  (cytosol)
   Genes: G_MEX5214409_1

993. L-allo-threonine dehydrogenase, EC 1.1.1.381
   L-Allo-threonine + NADP+ ⇌ L-2-Amino-3-oxobutanoate + H+ + NADPH  (cytosol)

994. ATP amine hydrolysis (spontaneous), EC 3.5.4.17, 3.5.4.18
   ATP + H2O + H+ → ITP + Ammonium  (cytosol)
   Genes: G_spontaneous

995. Adentylate kinase (ITP)
   AMP + ITP ⇌ ADP + IDP  (cytosol)
   Genes: G_MEX5212627_1

996. Beta Alaninamide amidohydrolase
   Beta Alaninamide + H2O → Beta-Alanine + Ammonium  (cytosol)
   Genes: G_MEX5215472_1 or G_MEX5216174_1

997. Pantothenate synthase
   Beta-Alanine + ATP + (R)-Pantoate → AMP + (R)-Pantothenate + Diphosphate + H+  (cytosol)

998. Beta glucosidase  periplasmic
   Cellobiose + H2O → 2 D-Glucose  (periplasm)

999. R R  butanediol dehydrogenase, EC 1.1.1.4
   R R 2 3 Butanediol + NAD+ ⇌ R Acetoin + H+ + NADH  (cytosol)
   Genes: G_MEX5215145_1

1000. Acetoin dehydrogenase
   R Acetoin + CoA + NAD+ → Acetaldehyde + Acetyl-CoA + H+ + NADH  (cytosol)
   Genes: G_MEX5214501_1 or (G_MEX5215475_1 and G_MEX5215842_1) or (G_MEX5215572_1 and G_MEX5215621_1)

1001. Acetoin dehydrogenase
   R Acetoin + NADP+ → Diacetyl + H+ + NADPH  (cytosol)
   Genes: G_MEX5215428_1

1002. ACTD_1_Nitrospiraceae_bacterium_isolate_NOB01
   Diacetyl + NADH + H+ → R Acetoin + NAD+  (cytosol)
   Genes: G_MEX5214111_1

1003. SAOR_Nitrospiraceae_bacterium_isolate_NOB01
   Diacetyl + NADH + H+ → S-acetoin + NAD+  (cytosol)
   Genes: G_MEX5214111_1

1004. Biotin synthase, EC 2.8.1.6
   Dethiobiotin + 2 Sulfur ⇌ Biotin + Hydrogen sulfide  (cytosol)

1005. Hydrogen sulfide oxidation
   Hydrogen sulfide + 2 O2 → 2 H+ + Sulfate  (cytosol)
   Genes: G_spontaneous

1006. Sulfate adenyltransferase, EC 2.7.7.4
   ATP + GTP + H2O + Sulfate → Adenosine 5'-phosphosulfate + GDP + Phosphate + Diphosphate  (cytosol)
   Genes: G_MEX5212871_1

1007. Biotin synthase, EC 2.8.1.6
   Dethiobiotin + 2 Sulfur → Biotin + Hydrogen sulfide  (cytosol)
   Genes: G_MEX5213023_1

1008. N-carbamoylputrescine amidohydrolase
   N-Carbamoylputrescine + 2 H2O + H+ → Bicarbonate + Ammonium + Putrescine  (cytosol)
   Genes: G_MEX5212755_1

1009. Cyanate aminohydrolase, EC 4.2.1.104
   Cyanate + 3 H+ + Bicarbonate → 2 CO2 + Ammonium  (cytosol)
   Genes: G_MEX5212580_1

1010. Cyanate aminohydrolase
   Cyanate + 2 H+ + Bicarbonate → 2 CO2 + Ammonia  (cytosol)
   Genes: G_MEX5212580_1

1011. MNXR19104
   Chsterol c + NAD+ → Cholest-4-en-3-one + H+ + NADH  (cytosol)
   Genes: G_MEX5215769_1

1012. MNXR19061
   Cholest-4-en-3-one + NADH + O2 → H+ + H2O + 26-Hydroxycholest-4-en-3-one + NAD+  (cytosol)

1013. CYP2
   26-Hydroxycholest-4-en-3-one + NAD+ → H+ + NADH + 26-Oxocholest-4-en-3-one  (cytosol)

1014. CYP3
   H+ + NADH + O2 + 26-Oxocholest-4-en-3-one → 26-Carboxycholest-4-en-3-one + H2O + NAD+  (cytosol)

1015. MNXR86378
   ATP + 26-Carboxycholest-4-en-3-one + CoA + 3 H+ → ADP + CoA-cholest-4-en-3-one C8 side chain + Phosphate  (cytosol)